One subsystem of 121 (SBRG/bigg_models), a genome-scale metabolic model of an organism or community that the file does not name: 8 reactions and 10 genes.

1. Isocitrate lyase, EC 4.1.3.1
   Isocitrate → Succinate + Glyoxylate  (cytosol)
   Genes: E2348C_4318

2. Malate synthase, EC 2.3.3.9
   Glyoxylate + Acetyl-CoA + H2O → L-Malate + CoA + H+  (cytosol)
   Genes: E2348C_4317 or E2348C_3255

3. Malic enzyme (NAD), EC 1.1.1.38, 1.1.1.39
   L-Malate + NAD+ → Pyruvate + CO2 + NADH  (cytosol)
   Genes: E2348C_1613

4. Malic enzyme (NADP), EC 1.1.1.40
   L-Malate + NADP+ → NADPH + Pyruvate + CO2  (cytosol)
   Genes: E2348C_2697

5. Inorganic diphosphatase, EC 3.6.1.1
   Diphosphate + H2O → 2 Phosphate + H+  (cytosol)
   Genes: E2348C_3014 or E2348C_4553 or E2348C_2727

6. Inorganic triphosphatase, EC 3.6.1.25
   H2O + Inorganic triphosphate → Diphosphate + H+ + Phosphate  (cytosol)
   Genes: E2348C_2727 or E2348C_3014

7. Phosphoenolpyruvate carboxylase, EC 4.1.1.31
   Phosphoenolpyruvate + H2O + CO2 → Oxaloacetate + Phosphate + H+  (cytosol)
   Genes: E2348C_4268

8. Phosphoenolpyruvate carboxykinase, EC 4.1.1.49
   ATP + Oxaloacetate → Phosphoenolpyruvate + ADP + CO2  (cytosol)
   Genes: E2348C_3647

Genes: E2348C_4318, E2348C_4317, E2348C_3255, E2348C_1613, E2348C_2697, E2348C_3014, E2348C_4553, E2348C_2727, E2348C_4268, E2348C_3647

Subsystem: Anaplerotic Reactions